A KEGG organism pathway
Organism: Paenibacillus sp. FSL R7-0273 (Prokaryotes > Bacteria > Bacilli > Paenibacillus)
Genes are placed on KEGG's reference pathway by orthology. The organism may not use every step.

Reaction sequence 1
1) D-Ribulose 5-phosphate + Formaldehyde <=> D-arabino-Hex-3-ulose 6-phosphate (R05338, EC 4.1.2.43). Catalysed by 3-hexulose-6-phosphate synthase: R70723_31470.
2) D-arabino-Hex-3-ulose 6-phosphate <=> D-Fructose 6-phosphate (R05339, EC 5.3.1.27). Catalysed by 6-phospho-3-hexuloisomerase: R70723_31465.
3) D-Fructose 6-phosphate => D-Fructose 1,6-bisphosphate. ATP + D-Fructose 6-phosphate <=> ADP + D-Fructose 1,6-bisphosphate (R00756, EC 2.7.1.11). Catalysed by 6-phosphofructokinase 1: R70723_11445; 6-phosphofructokinase 2: R70723_17405.
4) D-Fructose 1,6-bisphosphate <=> D-Glyceraldehyde 3-phosphate. D-Fructose 1,6-bisphosphate <=> Glycerone phosphate + D-Glyceraldehyde 3-phosphate (R01068, EC 4.1.2.13). Catalysed by fructose-bisphosphate aldolase, class II: R70723_00590.

Reaction sequence 2
1) 3-Phospho-D-glycerate => 3-Phosphonooxypyruvate. 3-Phospho-D-glycerate + NAD+ <=> 3-Phosphonooxypyruvate + NADH + H+ (R01513, EC 1.1.1.95). Catalysed by D-3-phosphoglycerate dehydrogenase / 2-oxoglutarate reductase: R70723_21530.
2) 3-Phosphonooxypyruvate => O-Phospho-L-serine. O-Phospho-L-serine + 2-Oxoglutarate <=> 3-Phosphonooxypyruvate + L-Glutamate (R04173, EC 2.6.1.52). Catalysed by phosphoserine aminotransferase: R70723_09605.
3) O-Phospho-L-serine => L-Serine. O-Phospho-L-serine + H2O <=> L-Serine + Orthophosphate (R00582, EC 3.1.3.3). Catalysed by phosphoserine phosphatase: R70723_18235.

Further reactions
Glycine => L-Serine. 5,10-Methylenetetrahydrofolate + Glycine + H2O <=> Tetrahydrofolate + L-Serine (R00945, EC 2.1.2.1). Catalysed by glycine hydroxymethyltransferase: R70723_30625.
2-Phospho-D-glycerate <=> Phosphoenolpyruvate. 2-Phospho-D-glycerate <=> Phosphoenolpyruvate + H2O (R00658, EC 4.2.1.11). Catalysed by enolase 1/2/3: eno (R70723_00900).
Phosphoenolpyruvate => Oxaloacetate. Orthophosphate + Oxaloacetate <=> H2O + Phosphoenolpyruvate + CO2 (R00345, EC 4.1.1.31). Catalysed by phosphoenolpyruvate carboxylase: R70723_29190.
Oxaloacetate => (S)-Malate. (S)-Malate + NAD+ <=> Oxaloacetate + NADH + H+ (R00342, EC 1.1.1.37). Catalysed by malate dehydrogenase: R70723_10595.
Acetate <=> Acetyl phosphate. ATP + Acetate <=> ADP + Acetyl phosphate (R00315, EC 2.7.2.1). Catalysed by acetate kinase: R70723_21125.
Acetate <=> Acetyl-CoA. ATP + Acetate + CoA <=> AMP + Diphosphate + Acetyl-CoA (R00235, EC 6.2.1.1). Catalysed by acetyl-CoA synthetase: R70723_03640, R70723_13450.
(2R)-O-Phospho-3-sulfolactate => (2R)-3-Sulfolactate. (2R)-O-Phospho-3-sulfolactate + H2O <=> (2R)-3-Sulfolactate + Orthophosphate (R05789, EC 3.1.3.71). Catalysed by 2-phosphosulfolactate phosphatase: R70723_24295.
(2R)-3-Sulfolactate => 3-Sulfopyruvate. (2R)-3-Sulfolactate + NAD+ <=> 3-Sulfopyruvate + NADH + H+ (R07136, EC 1.1.1.37). Catalysed by malate dehydrogenase: R70723_10595.
D-Fructose 1,6-bisphosphate => D-Fructose 6-phosphate. D-Fructose 1,6-bisphosphate + H2O <=> D-Fructose 6-phosphate + Orthophosphate (R00762, EC 3.1.3.11). Catalysed by fructose-1,6-bisphosphatase II: glpX (R70723_05025).
L-Serine => 5,10-Methylenetetrahydromethanopterin. L-Serine + 5,6,7,8-Tetrahydromethanopterin <=> 5,10-Methylenetetrahydromethanopterin + Glycine + H2O (R09099, EC 2.1.2.1). Catalysed by glycine hydroxymethyltransferase: R70723_30625.
2-Phospho-D-glycerate <=> 3-Phospho-D-glycerate (R01518, EC 5.4.2.11, 5.4.2.12). Catalysed by 2,3-bisphosphoglycerate-dependent phosphoglycerate mutase: R70723_17825, gpmA (R70723_26975), R70723_29040; 2,3-bisphosphoglycerate-independent phosphoglycerate mutase: R70723_00895; 2,3-bisphosphoglycerate-dependent phosphoglycerate mutase: R70723_05145.
Acetyl-CoA => Pyruvate. 2 Reduced ferredoxin + Acetyl-CoA + CO2 + 2 H+ <=> 2 Oxidized ferredoxin + Pyruvate + CoA (R01196, EC 1.2.7.1). Catalysed by pyruvate ferredoxin oxidoreductase alpha subunit: R70723_15785, R70723_18585; pyruvate ferredoxin oxidoreductase gamma subunit: R70723_15780.
S-(Hydroxymethyl)glutathione => S-Formylglutathione. S-(Hydroxymethyl)glutathione + NAD+ <=> S-Formylglutathione + NADH + H+ (R06983, EC 1.1.1.284). Catalysed by S-(hydroxymethyl)glutathione dehydrogenase / alcohol dehydrogenase: R70723_17635.

Compounds on the reference map, across all species
CO2; Pyruvate; Acetyl-CoA; Acetate; Oxaloacetate; Glycine; Glyoxylate; Formate; L-Serine; Formaldehyde; Phosphoenolpyruvate; L-Tyrosine; D-Fructose 6-phosphate; Tetrahydrofolate; Glycerone phosphate; D-Glyceraldehyde 3-phosphate; Methanol; 5,10-Methylenetetrahydrofolate; (S)-Malate; Hydroxypyruvate; Glycerone; 3-Phospho-D-glycerate; D-Ribulose 5-phosphate; Methylamine; Acetyl phosphate; D-Xylulose 5-phosphate; CO; D-Glycerate; 2-Oxoadipate; D-Fructose 1,6-bisphosphate; Tyramine; Dimethylamine; Trimethylamine; Sulfoacetaldehyde; 2-Phospho-D-glycerate; Methanofuran; Coenzyme F420; Formylmethanofuran; O-Phospho-L-serine; S-Formylglutathione; N-Methyl-L-glutamate; Reduced coenzyme F420; Trimethylamine N-oxide; 5,6,7,8-Tetrahydromethanopterin; 5-Formyl-5,6,7,8-tetrahydromethanopterin; Methane; 3-Phosphonooxypyruvate; Coenzyme M; 2-(Methylthio)ethanesulfonate; 5,10-Methenyltetrahydromethanopterin; L-Malyl-CoA; 5,10-Methylenetetrahydromethanopterin; 5-Methyl-5,6,7,8-tetrahydromethanopterin; Coenzyme B; 5-Amino-6-(1-D-ribitylamino)uracil; Coenzyme M 7-mercaptoheptanoylthreonine-phosphate heterodisulfide; 3-Sulfopyruvate; D-arabino-Hex-3-ulose 6-phosphate; (2R)-O-Phospho-3-sulfolactate; (2R)-3-Sulfolactate; S-(Hydroxymethyl)glutathione; (R)-(Homo)2-citrate; 2-Oxopimelate; 2-Oxosuberate; 7-Oxoheptanoic acid; 7-Mercaptoheptanoic acid; 7-Mercaptoheptanoylthreonine; (-)-threo-Iso(homo)2-citrate; (R)-(Homo)3-citrate; (-)-threo-Iso(homo)3-citrate; 5-Methyl-H4SPT; Tetrahydrosarcinapterin; Coenzyme F420-3; Coenzyme F420-1; Coenzyme F420-0; 7,8-Didemethyl-8-hydroxy-5-deazariboflavin; (2S)-Lactyl-2-diphospho-5'-guanosine; (2S)-2-Phospholactate; cis-(Homo)2-aconitate; cis-(Homo)3-aconitate; gamma-Glutamyltyramine; (5-Formylfuran-3-yl)methyl phosphate; [5-(Aminomethyl)furan-3-yl]methyl phosphate; [5-(Aminomethyl)furan-3-yl]methyl diphosphate; (4-{4-[2-(gamma-L-Glutamylamino)ethyl]phenoxymethyl}furan-2-yl)methanamine; 5-Amino-5-(4-hydroxybenzyl)-6-(D-ribitylimino)-5,6-dihydrouracil; Dehydro coenzyme F420-0; Enolpyruvoyl-2-diphospho-5'-guanosine

Name of this pathway: Methane metabolism - Paenibacillus sp. FSL R7-0273
KEGG pathway paea00680
Class: Metabolism > Energy metabolism

Methane is metabolized principally by methanotrophs and methanogens in the global carbon cycle. Methanotrophs consume methane as the only source of carbon, while methanogens produce methane as a metabolic byproduct. Methylotrophs, which are microorganisms that can obtain energy for growth by oxidizing one-carbon compounds, such as methanol and methane, are situated between methanotrophs and methanogens. Methanogens can obtain energy for growth by converting a limited number of substrates to methane under anaerobic conditions. Three types of methanogenic pathways are known: CO2 to methane, methanol to methane, and acetate to methane. Methanogens use 2-mercaptoethanesulfonate (CoM; coenzyme M) as the terminal methyl carrier in methanogenesis and have four enzymes for CoM biosynthesis. Coenzyme B-Coenzyme M heterodisulfide reductase (Hdr), requiring for the final reaction steps of methanogenic pathway, is divided into two types: cytoplasmic HdrABC in most methanogens and membrane-bound HdrED in Methanosarcina species. In methanotrophs and methyltrophs methane is oxidized to form formaldehyde, which is at the diverging point for further oxidation to CO2 for energy source and assimilation for biosynthesis. There are three pathways that convert formaldehyde to C2 or C3 compounds: serine pathway, ribulose monophosphate pathway, and xylulose monophosphate pathway. The first two pathways are found in prokaryotes and the third is found in yeast. As a special case of methylotrophs, various amines can be used as carbon sources in trimethylamine metabolism.

Modules complete in this genome
Serine biosynthesis, glycerate-3P => serine (M00020)
Formaldehyde assimilation, ribulose monophosphate pathway (M00345)

Related pathways
Glycolysis / Gluconeogenesis; Pentose phosphate pathway; Glycine, serine and threonine metabolism; Lysine biosynthesis; Glyoxylate and dicarboxylate metabolism; Other carbon fixation pathways; Riboflavin metabolism; Folate biosynthesis; Nitrogen metabolism; Sulfur metabolism
